AGORA2 Escherichia coli P0302308 13: ROS detoxification
Organism: Escherichia coli P0302308 13
3 reactions and 6 genes.

reaction | equation | compartment | EC | gene rule | PMID
SPODM: Superoxide Dismutase | 2 proton + 2 superoxide => Hydrogen peroxide + O2 | cytosol | 1.15.1.1 | ECP030230813_RS23250 or ECP030230813_RS11110 or ECP030230813_RS11060 | -
THIORDXi: hydrogen peroxide reductase (thioredoxin) | Hydrogen peroxide + Reduced thioredoxin => 2 Water + Oxidized thioredoxin | cytosol | 1.11.1.7 | ECP030230813_RS22560 | -
r0010: Hydrogen-Peroxide:Hydrogen-Peroxide Oxidoreductase Ec:1.11.1.6 | 2 Hydrogen peroxide => 2 Water + O2 | cytosol | 1.11.1.6 | ECP030230813_RS11505 or ECP030230813_RS23460 | -

Genes: ECP030230813_RS23250, ECP030230813_RS11110, ECP030230813_RS11060, ECP030230813_RS22560, ECP030230813_RS11505, ECP030230813_RS23460